A KEGG organism pathway
Organism: Aliarcobacter faecis (Prokaryotes > Bacteria > Campylobacterota > Aliarcobacter)
The steps and any description are KEGG's general ones. This genome's genes are matched to them by orthology.

## Reaction sequence 1
Step 1: Glycerone phosphate <=> D-Glyceraldehyde 3-phosphate. D-Glyceraldehyde 3-phosphate <=> Glycerone phosphate (R01015, EC 5.3.1.1). Catalysed by triosephosphate isomerase (TIM): tpiA (AFAEC_0209).
Step 2: D-Glyceraldehyde 3-phosphate <=> 3-Phospho-D-glyceroyl phosphate. D-Glyceraldehyde 3-phosphate + Orthophosphate + NAD+ <=> 3-Phospho-D-glyceroyl phosphate + NADH + H+ (R01061, EC 1.2.1.12). Catalysed by glyceraldehyde 3-phosphate dehydrogenase (phosphorylating): AFAEC_2118.
Step 3: 3-Phospho-D-glyceroyl phosphate <=> 3-Phospho-D-glycerate. ATP + 3-Phospho-D-glycerate <=> ADP + 3-Phospho-D-glyceroyl phosphate (R01512, EC 2.7.2.3). Catalysed by phosphoglycerate kinase: pgk (AFAEC_0208).
Step 4: 3-Phospho-D-glycerate <=> 2-Phospho-D-glycerate. 2-Phospho-D-glycerate <=> 3-Phospho-D-glycerate (R01518, EC 5.4.2.12). Catalysed by 2,3-bisphosphoglycerate-independent phosphoglycerate mutase: pgm (AFAEC_0314).
Step 5: 2-Phospho-D-glycerate <=> Phosphoenolpyruvate. 2-Phospho-D-glycerate <=> Phosphoenolpyruvate + H2O (R00658, EC 4.2.1.11). Catalysed by enolase 1/2/3: eno (AFAEC_0088).
Step 6: Phosphoenolpyruvate => Pyruvate. ATP + Pyruvate <=> ADP + Phosphoenolpyruvate (R00200, EC 2.7.1.40). Catalysed by pyruvate kinase: pykF (AFAEC_1998).

## Reaction sequence 2
Step 1: D-Fructose 6-phosphate + D-Glyceraldehyde 3-phosphate <=> D-Erythrose 4-phosphate + D-Xylulose 5-phosphate (R01067, EC 2.2.1.1). Catalysed by transketolase: tkt (AFAEC_2070).
Step 2: D-Erythrose 4-phosphate + D-Fructose 6-phosphate <=> Sedoheptulose 7-phosphate + D-Glyceraldehyde 3-phosphate. Sedoheptulose 7-phosphate + D-Glyceraldehyde 3-phosphate <=> D-Erythrose 4-phosphate + D-Fructose 6-phosphate (R08575, EC 2.2.1.2). Catalysed by transaldolase: tal (AFAEC_2047).
Step 3: Sedoheptulose 7-phosphate + D-Glyceraldehyde 3-phosphate <=> D-Ribose 5-phosphate + D-Xylulose 5-phosphate (R01641, EC 2.2.1.1). Catalysed by transketolase: tkt.
Step 4: D-Xylulose 5-phosphate <=> D-Ribulose 5-phosphate. D-Ribulose 5-phosphate <=> D-Xylulose 5-phosphate (R01529, EC 5.1.3.1). Catalysed by ribulose-phosphate 3-epimerase: rpe (AFAEC_0996).
Step 5: D-Ribulose 5-phosphate <=> D-Ribose 5-phosphate. D-Ribose 5-phosphate <=> D-Ribulose 5-phosphate (R01056, EC 5.3.1.6). Catalysed by ribose 5-phosphate isomerase B: rpiB (AFAEC_1580).

## Reaction sequence 3
Step 1: Oxaloacetate + Acetyl-CoA <=> Citrate. Citrate + CoA <=> Acetyl-CoA + H2O + Oxaloacetate (R00351, EC 2.3.3.1, 2.3.3.5). Catalysed by citrate synthase: gltA (AFAEC_1918); 2-methylcitrate synthase: prpC (AFAEC_1950).
Step 2: Citrate => Isocitrate. Citrate <=> cis-Aconitate + H2O (R01325, EC 4.2.1.3). Catalysed by aconitate hydratase 2 / 2-methylisocitrate dehydratase: acnB (AFAEC_0932). Then: Isocitrate <=> cis-Aconitate + H2O (R01900, EC 4.2.1.3). Catalysed by aconitate hydratase 2 / 2-methylisocitrate dehydratase: acnB. Alternatively: Citrate <=> Isocitrate (R01324, EC 4.2.1.3). Catalysed by aconitate hydratase 2 / 2-methylisocitrate dehydratase: acnB.
Step 3: Isocitrate => 2-Oxoglutarate. Isocitrate + NADP+ <=> Oxalosuccinate + NADPH + H+ (R01899, EC 1.1.1.42). Catalysed by isocitrate dehydrogenase: icd (AFAEC_1218). Then: Oxalosuccinate <=> 2-Oxoglutarate + CO2 (R00268, EC 1.1.1.42). Catalysed by isocitrate dehydrogenase: icd. Alternatively: Isocitrate + NADP+ <=> 2-Oxoglutarate + CO2 + NADPH + H+ (R00267, EC 1.1.1.42). Catalysed by isocitrate dehydrogenase: icd.

## Reaction sequence 4
Step 1: L-Serine => O-Acetyl-L-serine. L-Serine + Acetyl-CoA <=> O-Acetyl-L-serine + CoA (R00586, EC 2.3.1.30). Catalysed by serine O-acetyltransferase: cysE1 (AFAEC_1404), cysE2 (AFAEC_2292).
Step 2: O-Acetyl-L-serine + Hydrogen sulfide => L-Cysteine. O-Acetyl-L-serine + Hydrogen sulfide <=> L-Cysteine + Acetate (R00897, EC 2.5.1.47). Catalysed by cysteine synthase: cysK1 (AFAEC_0025), cysK3 (AFAEC_2293).

## Reaction sequence 5
Step 1: Acetyl-CoA <=> Acetyl phosphate. Acetyl-CoA + Orthophosphate <=> CoA + Acetyl phosphate (R00230, EC 2.3.1.8). Catalysed by phosphate acetyltransferase: pta (AFAEC_0646).
Step 2: Acetyl phosphate <=> Acetate. ATP + Acetate <=> ADP + Acetyl phosphate (R00315, EC 2.7.2.1). Catalysed by acetate kinase: ackA1 (AFAEC_0645), ackA2 (AFAEC_0647).

## Reaction sequence 6 (genes listed for only part of it)
Step 1: CO2 + D-Ribulose 1,5-bisphosphate => 3-Phospho-D-glycerate. Reaction R00024. No gene is listed for this step.
Step 2: 3-Phospho-D-glycerate <=> 3-Phospho-D-glyceroyl phosphate. Reaction R01512 (pgk), as in step 3 of reaction sequence 1.
Step 3: 3-Phospho-D-glyceroyl phosphate <=> D-Glyceraldehyde 3-phosphate. Reaction R01061 (AFAEC_2118), as in step 2 of reaction sequence 1.
Step 4: D-Glyceraldehyde 3-phosphate <=> Glycerone phosphate. Reaction R01015 (tpiA), as in step 1 of reaction sequence 1.
Step 5: D-Glyceraldehyde 3-phosphate + Glycerone phosphate <=> D-Fructose 1,6-bisphosphate. D-Fructose 1,6-bisphosphate <=> Glycerone phosphate + D-Glyceraldehyde 3-phosphate (R01068, EC 4.1.2.13). Catalysed by fructose-bisphosphate aldolase, class II: fbaA (AFAEC_1862).
Step 6: D-Fructose 1,6-bisphosphate => D-Fructose 6-phosphate. D-Fructose 1,6-bisphosphate + H2O <=> D-Fructose 6-phosphate + Orthophosphate (R00762, EC 3.1.3.11). Catalysed by fructose-1,6-bisphosphatase I: fbp (AFAEC_1196).
Step 7: D-Fructose 6-phosphate + D-Glyceraldehyde 3-phosphate <=> D-Erythrose 4-phosphate + D-Xylulose 5-phosphate. Reaction R01067 (tkt), as in step 1 of reaction sequence 2.
Step 8: D-Erythrose 4-phosphate + Glycerone phosphate => Sedoheptulose 1,7-bisphosphate. Sedoheptulose 1,7-bisphosphate <=> Glycerone phosphate + D-Erythrose 4-phosphate (R01829, EC 4.1.2.13). Catalysed by fructose-bisphosphate aldolase, class II: fbaA.
Step 9: From the product of step 7: D-Erythrose 4-phosphate + D-Fructose 6-phosphate <=> Sedoheptulose 7-phosphate + D-Glyceraldehyde 3-phosphate. Reaction R08575 (tal), as in step 2 of reaction sequence 2.
Step 10: From the product of step 8: Sedoheptulose 1,7-bisphosphate => Sedoheptulose 7-phosphate. Reaction R01845. No gene is listed for this step.
Step 11: Sedoheptulose 7-phosphate + D-Glyceraldehyde 3-phosphate <=> D-Ribose 5-phosphate + D-Xylulose 5-phosphate. Reaction R01641 (tkt), as in step 3 of reaction sequence 2.
Step 12: D-Ribose 5-phosphate <=> D-Ribulose 5-phosphate. Reaction R01056 (rpiB), as in step 5 of reaction sequence 2.
Step 13: From the product of step 11: D-Xylulose 5-phosphate <=> D-Ribulose 5-phosphate. Reaction R01529 (rpe), as in step 4 of reaction sequence 2.
Step 14: D-Ribulose 5-phosphate => D-Ribulose 1,5-bisphosphate. Reaction R01523. No gene is listed for this step.

## Reaction sequence 7 (genes listed for only part of it)
Step 1: Acetyl-CoA + Oxaloacetate <=> Citrate. Reaction R00351 (gltA, prpC), as in step 1 of reaction sequence 3.
Step 2: Citrate => Isocitrate. Reaction R01325 (acnB), as in step 2 of reaction sequence 3. Then: Reaction R01900 (acnB), as in step 2 of reaction sequence 3. Alternatively: Reaction R01324 (acnB), as in step 2 of reaction sequence 3.
Step 3: Isocitrate => 2-Oxoglutarate. Reaction R01899 (icd), as in step 3 of reaction sequence 3. Then: Reaction R00268 (icd), as in step 3 of reaction sequence 3. Alternatively: Reaction R00267 (icd), as in step 3 of reaction sequence 3.
Step 4: 2-Oxoglutarate + Enzyme N6-(lipoyl)lysine => [Dihydrolipoyllysine-residue succinyltransferase] S-succinyldihydrolipoyllysine. Reaction R00621 then R03316 or R01700. No gene is listed for this step.
Step 5: [Dihydrolipoyllysine-residue succinyltransferase] S-succinyldihydrolipoyllysine => Succinyl-CoA + Enzyme N6-(dihydrolipoyl)lysine. Reaction R02570. No gene is listed for this step.
Step 6: Enzyme N6-(dihydrolipoyl)lysine => Enzyme N6-(lipoyl)lysine. Enzyme N6-(dihydrolipoyl)lysine + NAD+ <=> Enzyme N6-(lipoyl)lysine + NADH + H+ (R07618, EC 1.8.1.4). Catalysed by dihydrolipoyl dehydrogenase: lpdA (AFAEC_0827).
* Alternative to steps 4-5: 2-Oxoglutarate <=> Succinyl-CoA. 2 Reduced ferredoxin + Succinyl-CoA + CO2 + 2 H+ <=> 2 Oxidized ferredoxin + 2-Oxoglutarate + CoA (R01197, EC 1.2.7.11, 1.2.7.3). Catalysed by 2-oxoglutarate/2-oxoacid ferredoxin oxidoreductase subunit alpha: oorA (AFAEC_1467); 2-oxoglutarate/2-oxoacid ferredoxin oxidoreductase subunit beta: oorB (AFAEC_1468); 2-oxoglutarate ferredoxin oxidoreductase subunit delta: oorD (AFAEC_1466); 2-oxoglutarate ferredoxin oxidoreductase subunit gamma: oorC (AFAEC_1469).
Step 7: Succinyl-CoA <=> Succinate. Reaction R00405 or R00432 or R00727 or R10343. No gene is listed for this step.
Step 8: Succinate <=> Fumarate. Reaction R02164. No gene is listed for this step.
Step 9: Fumarate <=> (S)-Malate. (S)-Malate <=> Fumarate + H2O (R01082, EC 4.2.1.2). Catalysed by fumarate hydratase, class I: fumA (AFAEC_0401); fumarate hydratase, class II: fumC (AFAEC_0753).
Step 10: (S)-Malate => Oxaloacetate. (S)-Malate + NAD+ <=> Oxaloacetate + NADH + H+ (R00342, EC 1.1.1.37). Catalysed by malate dehydrogenase: mdh (AFAEC_1851). Alternatively: (S)-Malate + Quinone <=> Oxaloacetate + Hydroquinone (R00361, EC 1.1.5.4). Catalysed by malate dehydrogenase (quinone): mqo (AFAEC_0669).

## Reaction sequence 8 (genes listed for only part of it)
Step 1: Oxaloacetate + Propanoyl-CoA <=> 2-Methylcitrate. 2-Methylcitrate + CoA <=> Propanoyl-CoA + Oxaloacetate + H2O (R00931, EC 2.3.3.5). Catalysed by 2-methylcitrate synthase: prpC.
Step 2: 2-Methylcitrate => 2-Methyl-trans-aconitate. 2-Methylcitrate <=> 2-Methyl-trans-aconitate + H2O (R11263, EC 4.2.1.117). Catalysed by 2-methylcitrate dehydratase (2-methyl-trans-aconitate forming): acnD (AFAEC_1951).
Step 3: 2-Methyl-trans-aconitate <=> (Z)-But-2-ene-1,2,3-tricarboxylate (R11264, EC 5.3.3.-). Catalysed by 2-methylaconitate isomerase: prpF (AFAEC_1952).
Step 4: (Z)-But-2-ene-1,2,3-tricarboxylate <=> (2S,3R)-3-Hydroxybutane-1,2,3-tricarboxylate. (2S,3R)-3-Hydroxybutane-1,2,3-tricarboxylate <=> (Z)-But-2-ene-1,2,3-tricarboxylate + H2O (R04425, EC 4.2.1.99). Catalysed by aconitate hydratase 2 / 2-methylisocitrate dehydratase: acnB.
Step 5: (2S,3R)-3-Hydroxybutane-1,2,3-tricarboxylate <=> Succinate. (2S,3R)-3-Hydroxybutane-1,2,3-tricarboxylate <=> Pyruvate + Succinate (R00409, EC 4.1.3.30). Catalysed by methylisocitrate lyase: prpB (AFAEC_1949).
Step 6: Succinate <=> Fumarate. Reaction R02164. No gene is listed for this step.
Step 7: Fumarate <=> (S)-Malate. Reaction R01082 (fumA, fumC), as in step 9 of reaction sequence 7.
Step 8: (S)-Malate => Oxaloacetate. Reaction R00342 (mdh), as in step 10 of reaction sequence 7. Alternatively: Reaction R00361 (mqo), as in step 10 of reaction sequence 7.

## Reaction sequence 9 (genes listed for only part of it)
Step 1: 3-Phospho-D-glycerate => 3-Phosphonooxypyruvate. 3-Phospho-D-glycerate + NAD+ <=> 3-Phosphonooxypyruvate + NADH + H+ (R01513, EC 1.1.1.95). Catalysed by D-3-phosphoglycerate dehydrogenase / 2-oxoglutarate reductase: serA (AFAEC_0245).
Step 2: 3-Phosphonooxypyruvate => O-Phospho-L-serine. Reaction R04173. No gene is listed for this step.
Step 3: O-Phospho-L-serine => L-Serine. O-Phospho-L-serine + H2O <=> L-Serine + Orthophosphate (R00582, EC 3.1.3.3). Catalysed by phosphoserine phosphatase: serB (AFAEC_2048).

## Further reactions
* Acetyl-CoA => Malonyl-CoA. ATP + Acetyl-CoA + HCO3- <=> ADP + Orthophosphate + Malonyl-CoA (R00742, EC 6.4.1.2). Catalysed by acetyl-CoA carboxylase, biotin carboxylase subunit: accC (AFAEC_2219); acetyl-CoA carboxylase carboxyl transferase subunit alpha: accA (AFAEC_0252); acetyl-CoA carboxylase carboxyl transferase subunit beta: accD (AFAEC_0521); acetyl-CoA carboxylase biotin carboxyl carrier protein: accB (AFAEC_2220).
* L-erythro-3-Methylmalyl-CoA <=> 2-Methylfumaryl-CoA. L-erythro-3-Methylmalyl-CoA <=> 2-Methylfumaryl-CoA + H2O (R05076, EC 4.2.1.148). Catalysed by 2-methylfumaryl-CoA hydratase: AFAEC_0403.
* Acetyl-CoA <=> Pyruvate. 2 Reduced ferredoxin + Acetyl-CoA + CO2 + 2 H+ <=> 2 Oxidized ferredoxin + Pyruvate + CoA (R01196, EC 1.2.7.11). Catalysed by 2-oxoglutarate/2-oxoacid ferredoxin oxidoreductase subunit alpha: oorA; 2-oxoglutarate/2-oxoacid ferredoxin oxidoreductase subunit beta: oorB.
* Pyruvate => Oxaloacetate. ATP + Pyruvate + HCO3- <=> ADP + Orthophosphate + Oxaloacetate (R00344, EC 6.4.1.1). Catalysed by pyruvate carboxylase subunit A: pycA (AFAEC_1612); pyruvate carboxylase subunit B: AFAEC_2084.
* alpha-D-Glucose 6-phosphate <=> D-Fructose 6-phosphate (R13199, EC 5.3.1.9). Catalysed by glucose-6-phosphate isomerase: pgi (AFAEC_1152).
* Hydrogen peroxide => Oxygen. 2 Hydrogen peroxide <=> Oxygen + 2 H2O (R00009, EC 1.11.1.6). Catalysed by catalase: katA (AFAEC_0723).
* Glycine => L-Serine. 5,10-Methylenetetrahydrofolate + Glycine + H2O <=> Tetrahydrofolate + L-Serine (R00945, EC 2.1.2.1). Catalysed by glycine hydroxymethyltransferase: glyA2 (AFAEC_0891), glyA1 (AFAEC_1557).
* Glycine => Ammonia. Glycine + Tetrahydrofolate + NAD+ <=> 5,10-Methylenetetrahydrofolate + Ammonia + CO2 + NADH + H+ (R01221, EC 1.4.1.27). Catalysed by dihydrolipoyl dehydrogenase: lpdA.
* Acetate => Acetyl-CoA. ATP + Acetate + CoA <=> AMP + Diphosphate + Acetyl-CoA (R00235, EC 6.2.1.1). Catalysed by acetyl-CoA synthetase: AFAEC_0404.
* 10-Formyltetrahydrofolate => 5,10-Methenyltetrahydrofolate. 5,10-Methenyltetrahydrofolate + H2O <=> 10-Formyltetrahydrofolate + H+ (R01655, EC 3.5.4.9). Catalysed by methylenetetrahydrofolate dehydrogenase (NADP+) / methenyltetrahydrofolate cyclohydrolase: folD (AFAEC_1578).
* 5,10-Methenyltetrahydrofolate => 5,10-Methylenetetrahydrofolate. 5,10-Methylenetetrahydrofolate + NADP+ <=> 5,10-Methenyltetrahydrofolate + NADPH (R01220, EC 1.5.1.5). Catalysed by methylenetetrahydrofolate dehydrogenase (NADP+) / methenyltetrahydrofolate cyclohydrolase: folD.
* Oxaloacetate => Phosphoenolpyruvate. ATP + Oxaloacetate <=> ADP + Phosphoenolpyruvate + CO2 (R00341, EC 4.1.1.49). Catalysed by phosphoenolpyruvate carboxykinase (ATP): pckA (AFAEC_1201).
* Dihydrolipoylprotein => Lipoylprotein. Dihydrolipoylprotein + NAD+ <=> Lipoylprotein + NADH + H+ (R03815, EC 1.8.1.4). Catalysed by dihydrolipoyl dehydrogenase: lpdA.
* D-Ribose 5-phosphate <=> 5-Phospho-alpha-D-ribose 1-diphosphate. ATP + D-Ribose 5-phosphate <=> AMP + 5-Phospho-alpha-D-ribose 1-diphosphate (R01049, EC 2.7.6.1). Catalysed by ribose-phosphate pyrophosphokinase: prs (AFAEC_0636).
* Pyruvate => Acetyl-CoA. Pyruvate + CoA + NAD+ <=> Acetyl-CoA + CO2 + NADH + H+ (R00209, EC 1.2.1.104). Catalysed by pyruvate dehydrogenase E1 component: aceE (AFAEC_0829); dihydrolipoyl dehydrogenase: lpdA; pyruvate dehydrogenase E2 component (dihydrolipoyllysine-residue acetyltransferase): aceF (AFAEC_0828).
* 2-Oxoglutarate => Succinyl-CoA. 2-Oxoglutarate + CoA + NAD+ <=> Succinyl-CoA + CO2 + NADH + H+ (R08549, EC 1.2.1.105). Catalysed by dihydrolipoyl dehydrogenase: lpdA.
* alpha-D-Glucose 6-phosphate <=> beta-D-Fructose 6-phosphate (R02740, EC 5.3.1.9). Catalysed by glucose-6-phosphate isomerase: pgi.
* L-Serine => Ammonia + Pyruvate. L-Serine <=> Pyruvate + Ammonia (R00220, EC 4.3.1.19). Catalysed by threonine dehydratase: ilvA (AFAEC_0270).
* Formate => CO2. Formate + NAD+ <=> H+ + CO2 + NADH (R00519, EC 1.17.1.9). Catalysed by formate dehydrogenase major subunit: fdhN (AFAEC_0803); formate dehydrogenase iron-sulfur subunit: fdhGIII (AFAEC_0804).

The pathway described above: Carbon metabolism - Aliarcobacter faecis
KEGG pathway afc01200
Class: Pathway map

Carbon metabolism is the most basic aspect of life. This map presents an overall view of central carbon metabolism, where the number of carbons is shown for each compound denoted by a circle, excluding a cofactor (CoA, CoM, THF, or THMPT) that is replaced by an asterisk. The map contains carbon utilization pathways of glycolysis (map00010), pentose phosphate pathway (map00030), and citrate cycle (map00020), and six known carbon fixation pathways (map00710 and map00720) as well as some pathways of methane metabolism (map00680). The six carbon fixation pathways are: (1) reductive pentose phosphate cycle (Calvin cycle) in plants and cyanobacteria that perform oxygenic photosynthesis, (2) reductive citrate cycle in photosynthetic green sulfur bacteria and some chemolithoautotrophs, (3) 3-hydroxypropionate bi-cycle in photosynthetic green nonsulfur bacteria, two variants of 4-hydroxybutyrate pathways in Crenarchaeota called (4) hydroxypropionate-hydroxybutyrate cycle and (5) dicarboxylate-hydroxybutyrate cycle, and (6) reductive acetyl-CoA pathway in methanogenic bacteria.

## Modules complete in this genome
* Cysteine biosynthesis, serine => cysteine (M00021)
* Citrate cycle, first carbon oxidation, oxaloacetate => 2-oxoglutarate (M00010)
* Glycolysis, core module involving three-carbon compounds (M00002)
* PRPP biosynthesis, ribose-5P => PRPP (M00005)
* Pentose phosphate pathway, non-oxidative phase, fructose-6P => ribose-5P (M00007)
* Phosphate acetyltransferase-acetate kinase pathway, acetyl-CoA => acetate (M00579)
* Pyruvate oxidation, pyruvate => acetyl-CoA (M00307)
